Reactions with no subsystem in Escherichia coli KO11FL (part 2 of 3)
Subsystem of Unknown_SEED_model (yw595/SEED), a genome-scale metabolic model of Escherichia coli KO11FL. It holds 435 reactions and 272 genes.

- H2O + Phosphatidylglycerophosphate dihexadecanoyl <=> Phosphate + H+ + Phosphatidylglycerol dihexadecanoyl in the cytosol. phosphatidylglycerol phosphate phosphatase (n-C16:0) (EC 3.1.3.27), encoded by (peg.1111) or (peg.456).
- H2O + 1-octadecanoyl-sn-glycerol 3-phosphate <=> H+ + Glycerol-3-phosphate + ocdca in the cytosol. Lysophospholipase L1 (2-acylglycerophosphotidate, n-C18:0) (periplasm) (EC 3.1.1.5), encoded by peg.3054.
- Glycerol-3-phosphate + CDP-1,2-dihexadec-9-enoylglycerol <=> CMP + Phosphatidylglycerophosphate dihexadec-9-enoyl in the cytosol. Phosphatidylglycerol synthase (n-C16:1) (EC 2.7.8.5), encoded by (peg.941) or (peg.3737).
- H2O + Phosphatidylglycerophosphate dihexadec-9-enoyl <=> Phosphate + H+ + Phosphatidylglycerol dihexadec-9-enoyl in the cytosol. phosphatidylglycerol phosphate phosphatase (n-C16:1) (EC 3.1.3.27), encoded by (peg.1111) or (peg.456).
- H2O + Phosphatidylglycerol dihexadec-9-enoyl <=> H+ + hexadecenoate + 2-Acyl-sn-glycero-3-phosphoglycerol hexadec-9-enoyl in the cytosol. Phospholipase A1 (phosphatidylglycerol, n-C16:1) (periplasm) (EC 3.1.1.32), encoded by peg.3058.
- H2O + phosphatidylethanolamine dihexadec-9enoyl <=> H+ + hexadecenoate + 2-Acyl-sn-glycero-3-phosphoethanolamine hexadec-9-enoyl in the cytosol. Phospholipase A1 (phosphatidylethanolamine, n-C16:1) (periplasm) (EC 3.1.1.32), encoded by peg.3058.
- H2O + 1-Acyl-sn-glycero-3-phosphoglycerol hexadec-9-enoyl <=> H+ + Glycerophosphoglycerol + hexadecenoate in the cytosol. Lysophospholipase L1 (2-acylglycerophosphoglycerol, n-C16:1) (periplasm) (EC 3.1.1.5), encoded by peg.3054.
- H2O + 2-Acyl-sn-glycero-3-phosphoglycerol octadec-11-enoyl <=> H+ + Glycerophosphoglycerol + octadecenoate in the cytosol. Lysophospholipase L2 (2-acylglycerophosphoglycerol, n-C18:1) (EC 3.1.1.5), encoded by peg.3054.
- H2O + 1-Acyl-sn-glycero-3-phosphoglycerol octadec-11-enoyl <=> H+ + Glycerophosphoglycerol + octadecenoate in the cytosol. Lysophospholipase L1 (2-acylglycerophosphoglycerol, n-C18:1) (periplasm) (EC 3.1.1.5), encoded by peg.3054.
- H2O + 2-Acyl-sn-glycero-3-phosphoglycerol dodecanoyl <=> H+ + ddca + Glycerophosphoglycerol in the cytosol. Lysophospholipase L2 (2-acylglycerophosphoglycerol, n-C12:0) (EC 3.1.1.5), encoded by peg.3054.
- H2O + phosphatidylethanolamine didodecanoyl <=> H+ + ddca + 1-Acyl-sn-glycero-3-phosphoethanolamine dodecanoyl in the cytosol. Phospholipase A2 (phosphatidylethanolamine, n-C12:0) (periplasm) (EC 3.1.1.4), encoded by peg.3058.
- H2O + 1,2-didodecanoyl-sn-glycerol 3-phosphate <=> H+ + ddca + 2-dodecanoyl-sn-glycerol 3-phosphate in the cytosol. Phospholipase A1 (phosphatidate, n-C12:0) (periplasm) (EC 3.1.1.32), encoded by peg.3058.
- H2O + 2-dodecanoyl-sn-glycerol 3-phosphate <=> H+ + Glycerol-3-phosphate + ddca in the cytosol. Lysophospholipase L2 (2-acylglycerophosphotidate, n-C12:0) (EC 3.1.1.5), encoded by peg.3054.
- H2O + 2-tetradec-7-enoyl-sn-glycerol 3-phosphate <=> H+ + Glycerol-3-phosphate + tetradecenoate in the cytosol. Lysophospholipase L2 (2-acylglycerophosphotidate, n-C14:1) (EC 3.1.1.5), encoded by peg.3054.
- Glycerol-3-phosphate + Palmitoyl-CoA <=> CoA + 1-hexadecanoyl-sn-glycerol 3-phosphate in the cytosol. palmitoyl-glycerol-3-phosphate O-acyltransferase (EC 2.3.1.15), encoded by (peg.3160) or (peg.1845 and peg.872).
- H2O + 1-hexadecanoyl-sn-glycerol 3-phosphate <=> H+ + Glycerol-3-phosphate + Palmitate in the cytosol. Lysophospholipase L1 (2-acylglycerophosphotidate, n-C16:0) (periplasm) (EC 3.1.1.5), encoded by peg.3054.
- Glycerol-3-phosphate + CDP-1,2-dioctadec-11-enoylglycerol <=> CMP + Phosphatidylglycerophosphate dioctadec-11-enoyl in the cytosol. Phosphatidylglycerol synthase (n-C18:1) (EC 2.7.8.5), encoded by (peg.941) or (peg.3737).
- H2O + Phosphatidylglycerophosphate dioctadec-11-enoyl <=> Phosphate + H+ + Phosphatidylglycerol dioctadec-11-enoyl in the cytosol. phosphatidylglycerol phosphate phosphatase (n-C18:1) (EC 3.1.3.27), encoded by (peg.1111) or (peg.456).
- H2O + Phosphatidylglycerol dioctadec-11-enoyl <=> H+ + octadecenoate + 1-Acyl-sn-glycero-3-phosphoglycerol octadec-11-enoyl in the cytosol. Phospholipase A2 (phosphatidylglycerol, n-C18:1) (periplasm) (EC 3.1.1.4), encoded by peg.3058.
- H2O + 1,2-dioctadec-11-enoyl-sn-glycerol 3-phosphate <=> H+ + octadecenoate + 1-octadec-11-enoyl-sn-glycerol 3-phosphate in the cytosol. Phospholipase A2 (phosphatidate, n-C18:1) (periplasm) (EC 3.1.1.4), encoded by peg.3058.
- H2O + phosphatidylethanolamine dioctadec-11-enoyl <=> H+ + L-2-Lysophosphatidylethanolamine + octadecenoate in the cytosol. Phospholipase A2 (phosphatidylethanolamine, n-C18:1) (periplasm) (EC 3.1.1.4), encoded by peg.3058.
- H2O + phosphatidylethanolamine dioctadecanoyl <=> 3 H+ + ocdca + L-2-Lysophosphatidylethanolamine in the cytosol. Phospholipase A2 (phosphatidylethanolamine, n-C18:0) (periplasm) (EC 3.1.1.4), encoded by peg.3058.
- H2O + 1-Acyl-sn-glycero-3-phosphoglycerol octadecanoyl <=> H+ + ocdca + Glycerophosphoglycerol in the cytosol. Lysophospholipase L1 (2-acylglycerophosphoglycerol, n-C18:0) (periplasm) (EC 3.1.1.5), encoded by peg.3054.
- H2O + 2-Acyl-sn-glycero-3-phosphoethanolamine (n-C18:0) <=> H+ + Glycerophosphoethanolamine + ocdca in the cytosol. Lysophospholipase L2 (2-acylglycerophosphoethanolamine, n-C18:0) (EC 3.1.1.5), encoded by peg.3054.
- H2O + 2-Acyl-sn-glycero-3-phosphoethanolamine (n-C16:0) <=> H+ + Palmitate + Glycerophosphoethanolamine in the cytosol. Lysophospholipase L2 (2-acylglycerophosphoethanolamine, n-C16:0) (EC 3.1.1.5), encoded by peg.3054.
- H2O + phosphatidylethanolamine dihexadecanoyl <=> H+ + Palmitate + 2-Acyl-sn-glycero-3-phosphoethanolamine (n-C16:0) in the cytosol. Phospholipase A1 (phosphatidylethanolamine, n-C16:0) (periplasm) (EC 3.1.1.32), encoded by peg.3058.
- H2O + 1,2-dihexadecanoyl-sn-glycerol 3-phosphate <=> H+ + Palmitate + 2-hexadecanoyl-sn-glycerol 3-phosphate in the cytosol. Phospholipase A1 (phosphatidate, n-C16:0) (periplasm) (EC 3.1.1.32), encoded by peg.3058.
- H2O + 2-Acyl-sn-glycero-3-phosphoglycerol hexadecanoyl <=> H+ + Palmitate + Glycerophosphoglycerol in the cytosol. Lysophospholipase L2 (2-acylglycerophosphoglycerol, n-C16:0) (EC 3.1.1.5), encoded by peg.3054.
- H2O + 2-Acyl-sn-glycero-3-phosphoglycerol hexadec-9-enoyl <=> H+ + Glycerophosphoglycerol + hexadecenoate in the cytosol. Lysophospholipase L2 (2-acylglycerophosphoglycerol, n-C16:1) (EC 3.1.1.5), encoded by peg.3054.
- H2O + 2-Acyl-sn-glycero-3-phosphoglycerol tetradec-7-enoyl <=> H+ + Glycerophosphoglycerol + tetradecenoate in the cytosol. Lysophospholipase L2 (2-acylglycerophosphoglycerol, n-C14:1) (EC 3.1.1.5), encoded by peg.3054.
- H2O + 1-Acyl-sn-glycero-3-phosphoglycerol tetradec-7-enoyl <=> H+ + Glycerophosphoglycerol + tetradecenoate in the cytosol. Lysophospholipase L1 (2-acylglycerophosphoglycerol, n-C14:1) (periplasm) (EC 3.1.1.5), encoded by peg.3054.
- H2O + 1-Acyl-sn-glycero-3-phosphoglycerol tetradecanoyl <=> H+ + Glycerophosphoglycerol + Myristic acid in the cytosol. Lysophospholipase L1 (2-acylglycerophosphoglycerol, n-C14:0) (periplasm) (EC 3.1.1.5), encoded by peg.3054.
- H2O + 2-Acyl-sn-glycero-3-phosphoglycerol tetradecanoyl <=> H+ + Glycerophosphoglycerol + Myristic acid in the cytosol. Lysophospholipase L2 (2-acylglycerophosphoglycerol, n-C14:0) (EC 3.1.1.5), encoded by peg.3054.
- H2O + 2-Acyl-sn-glycero-3-phosphoglycerol octadecanoyl <=> H+ + ocdca + Glycerophosphoglycerol in the cytosol. Lysophospholipase L2 (2-acylglycerophosphoglycerol, n-C18:0) (EC 3.1.1.5), encoded by peg.3054.
- H2O + phosphatidylethanolamine dioctadecanoyl <=> H+ + ocdca + 2-Acyl-sn-glycero-3-phosphoethanolamine (n-C18:0) in the cytosol. Phospholipase A1 (phosphatidylethanolamine, n-C18:0) (periplasm) (EC 3.1.1.32), encoded by peg.3058.
- H2O + Phosphatidylglycerol ditetradecanoyl <=> H+ + Myristic acid + 1-Acyl-sn-glycero-3-phosphoglycerol tetradecanoyl in the cytosol. Phospholipase A2 (phosphatidylglycerol, n-C14:0) (periplasm) (EC 3.1.1.4), encoded by peg.3058.
- H2O + phosphatidylethanolamine ditetradecanoyl <=> H+ + Myristic acid + 1-Acyl-sn-glycero-3-phosphoethanolamine tetradecanoyl in the cytosol. Phospholipase A2 (phosphatidylethanolamine, n-C14:0) (periplasm) (EC 3.1.1.4), encoded by peg.3058.
- H2O + 1,2-ditetradecanoyl-sn-glycerol 3-phosphate <=> H+ + Myristic acid + 2-tetradecanoyl-sn-glycerol 3-phosphate in the cytosol. Phospholipase A1 (phosphatidate, n-C14:0) (periplasm) (EC 3.1.1.32), encoded by peg.3058.
- H2O + phosphatidylethanolamine ditetradecanoyl <=> H+ + Myristic acid + 2-Acyl-sn-glycero-3-phosphoethanolamine tetradecanoyl in the cytosol. Phospholipase A1 (phosphatidylethanolamine, n-C14:0) (periplasm) (EC 3.1.1.32), encoded by peg.3058.
- H2O + 1-Acyl-sn-glycero-3-phosphoethanolamine tetradecanoyl <=> H+ + Glycerophosphoethanolamine + Myristic acid in the cytosol. Lysophospholipase L1 (2-acylglycerophosphoethanolamine, n-C14:0) (periplasm) (EC 3.1.1.5), encoded by peg.3054.
- H2O + 2-Acyl-sn-glycero-3-phosphoethanolamine tetradecanoyl <=> H+ + Glycerophosphoethanolamine + Myristic acid in the cytosol. Lysophospholipase L2 (2-acylglycerophosphoethanolamine, n-C14:0) (EC 3.1.1.5), encoded by peg.3054.
- H2O + 2-Acyl-sn-glycero-3-phosphoethanolamine dodecanoyl <=> H+ + Glycerophosphoethanolamine + ddca in the cytosol. Lysophospholipase L2 (2-acylglycerophosphoethanolamine, n-C12:0) (EC 3.1.1.5), encoded by peg.3054.
- H2O + Phosphatidylglycerol didodecanoyl <=> H+ + ddca + 1-Acyl-sn-glycero-3-phosphoglycerol dodecanoyl in the cytosol. Phospholipase A2 (phosphatidylglycerol, n-C12:0) (periplasm) (EC 3.1.1.4), encoded by peg.3058.
- H2O + 1,2-didodecanoyl-sn-glycerol 3-phosphate <=> H+ + ddca + 1-dodecanoyl-sn-glycerol 3-phosphate in the cytosol. Phospholipase A2 (phosphatidate, n-C12:0) (periplasm) (EC 3.1.1.4), encoded by peg.3058.
- H2O + Phosphatidylglycerol ditetradecanoyl <=> H+ + Myristic acid + 2-Acyl-sn-glycero-3-phosphoglycerol tetradecanoyl in the cytosol. Phospholipase A1 (phosphatidylglycerol, n-C14:0) (periplasm) (EC 3.1.1.32), encoded by peg.3058.
- H2O + 1-tetradecanoyl-sn-glycerol 3-phosphate <=> H+ + Glycerol-3-phosphate + Myristic acid in the cytosol. Lysophospholipase L1 (2-acylglycerophosphotidate, n-C14:0) (periplasm) (EC 3.1.1.5), encoded by peg.3054.
- Glycerol-3-phosphate + CDP-1,2-ditetradecanoylglycerol <=> CMP + Phosphatidylglycerophosphate ditetradecanoyl in the cytosol. Phosphatidylglycerol synthase (n-C14:0) (EC 2.7.8.5), encoded by (peg.941) or (peg.3737).
- H2O + Phosphatidylglycerophosphate ditetradecanoyl <=> Phosphate + H+ + Phosphatidylglycerol ditetradecanoyl in the cytosol. phosphatidylglycerol phosphate phosphatase (n-C14:0) (EC 3.1.3.27), encoded by (peg.1111) or (peg.456).
- H2O + 1-tetradec-7-enoyl-sn-glycerol 3-phosphate <=> H+ + Glycerol-3-phosphate + tetradecenoate in the cytosol. Lysophospholipase L1 (2-acylglycerophosphotidate, n-C14:1) (periplasm) (EC 3.1.1.5), encoded by peg.3054.
- H2O + 2-hexadec-9-enoyl-sn-glycerol 3-phosphate <=> H+ + Glycerol-3-phosphate + hexadecenoate in the cytosol. Lysophospholipase L2 (2-acylglycerophosphotidate, n-C16:1) (EC 3.1.1.5), encoded by peg.3054.
- Glycerol-3-phosphate + fa11coa <=> CoA + 1-isoheptadecanoyl-sn-glycerol 3-phosphate in the cytosol. isoheptadecanoyl-glycerol-3-phosphate O-acyltransferase (EC 2.3.1.15), encoded by (peg.3160) or (peg.1845 and peg.872).
- Glycerol-3-phosphate + Menaquinone 8 <=> Glycerone-phosphate + Menaquinol 8 in the cytosol. glycerol-3-phosphate dehydrogenase (menaquinone-8) (EC 1.1.99.5), encoded by (peg.1487) or (peg.196 and peg.197).
- H2O + Glycerone-phosphate <=> Phosphate + H+ + Glycerone in the cytosol. Glycerone phosphate phosphohydrolase (alkaline optimum) (EC 3.1.3.1), encoded by peg.494.
- H+ + (CH3)3NO + Menaquinol 8 <=> H2O + (CH3)3N + Menaquinone 8 in the cytosol. Trimethylamine N-oxide reductase (menaquinol 8), encoded by (peg.3355 and peg.3356 and peg.3357) or (peg.2850 and peg.2851 and peg.2852 and peg.2853).
- H+ + (CH3)3NO + 2-Demethylmenaquinol 8 <=> H2O + (CH3)3N + 2-Demethylmenaquinone 8 in the cytosol. Trimethylamine N-oxide reductase (demethylmenaquinol 8), encoded by (peg.3355 and peg.3356 and peg.3357) or (peg.2850 and peg.2851 and peg.2852 and peg.2853).
- NADH + H+ + 2-Demethylmenaquinone 8 <=> NAD + 2-Demethylmenaquinol 8 in the cytosol. NADH dehydrogenase (demethylmenaquinone-8 & 0 protons) (EC 1.6.5.2, 1.6.5.3), encoded by peg.1825.
- DMSO + 2-Demethylmenaquinol 8 <=> H2O + Methyl sulfide + 2-Demethylmenaquinone 8 in the cytosol. Dimethyl sulfoxide reductase (Demethylmenaquinol 8), encoded by (peg.3355 and peg.3356 and peg.3357) or (peg.2850 and peg.2851 and peg.2852 and peg.2853).
- DMSO + Menaquinol 8 <=> H2O + Methyl sulfide + Menaquinone 8 in the cytosol. Dimethyl sulfoxide reductase (Menaquinol 8), encoded by (peg.3355 and peg.3356 and peg.3357) or (peg.2850 and peg.2851 and peg.2852 and peg.2853).
- Fumarate + Menaquinol 8 <=> Succinate + Menaquinone 8 in the cytosol. fumarate reductase (EC 1.3.99.1), encoded by peg.4351 and peg.4352 and peg.4353 and peg.4354 and peg.5038 and peg.5039 and peg.5040 and peg.5041.
- Succinate + Cystathionine <=> L-Cysteine + O-Succinyl-L-homoserine in the cytosol. O-Succinyl-L-homoserine succinate-lyase (adding cysteine) (EC 4.2.99.9), encoded by peg.4519.
- H2O + Gly-Cys <=> Glycine + L-Cysteine in the cytosol. Gly-Cys aminopeptidase (EC 3.4.11.2), encoded by (peg.3957) or (peg.8) or (peg.3346) or (peg.2103 and peg.4032) or (peg.2176) or (peg.612) or (peg.2293).
- H2O + Gly-Phe <=> Glycine + L-Phenylalanine in the cytosol. Gly-Phe aminopeptidase (EC 3.4.11.2), encoded by (peg.3957) or (peg.8) or (peg.3346) or (peg.2103 and peg.4032) or (peg.2176) or (peg.612) or (peg.2293).
- H2O + gly-asp-L <=> Glycine + L-Aspartate in the cytosol. aminopeptidase (EC 3.4.13.18), encoded by (peg.3957) or (peg.8) or (peg.3346) or (peg.2103 and peg.4032) or (peg.2176) or (peg.612) or (peg.2293).
- H2O + gly-glu-L <=> L-Glutamate + Glycine in the cytosol. aminopeptidase, encoded by (peg.3957) or (peg.8) or (peg.3346) or (peg.2103 and peg.4032) or (peg.2176) or (peg.612) or (peg.2293).
- H2O + ala-L-glu-L <=> L-Glutamate + L-Alanine in the cytosol. aminopeptidase, encoded by (peg.3957) or (peg.8) or (peg.3346) or (peg.2103 and peg.4032) or (peg.2176) or (peg.612) or (peg.2293).
- L-Glutamate + H+ + L-3-Cyanoalanine <=> H2O + CO2 + gamma-Glutamyl-3-aminopropiononitrile in the cytosol. (5-Glutamyl)-peptide:amino-acid 5-glutamyltransferase (EC 2.3.2.2), encoded by peg.1463.
- 2-Oxoglutarate + 4-Hydroxy-L-glutamate <=> L-Glutamate + 4-Hydroxy-2-oxoglutarate in the cytosol. 4-Hydroxy-L-glutamate:2-oxoglutarate aminotransferase (EC 2.6.1.23), encoded by (peg.2089) or (peg.2299) or (peg.4837).
- ATP + L-Glutamate + 10-Formyltetrahydrofolate <=> ADP + Phosphate + H+ + 10-Formyl-THF-L-glutamate in the cytosol. 10-Formyltetrahydrofolate:L-glutamate ligase (ADP-forming) (EC 6.3.2.12), encoded by peg.125.
- H2O + H+ + met-L-ala-L <=> L-Alanine + L-Methionine in the cytosol. aminopeptidase, encoded by (peg.3957) or (peg.8) or (peg.3346) or (peg.2103 and peg.4032) or (peg.2176) or (peg.612) or (peg.2293).
- H2O + ala-L-Thr-L <=> L-Alanine + L-Threonine in the cytosol. aminopeptidase, encoded by (peg.3957) or (peg.8) or (peg.3346) or (peg.2103 and peg.4032) or (peg.2176) or (peg.612) or (peg.2293).
- H2O + Ala-His <=> L-Alanine + L-Histidine in the cytosol. aminopeptidase (EC 3.4.13.18), encoded by (peg.3957) or (peg.8) or (peg.3346) or (peg.2103 and peg.4032) or (peg.2176) or (peg.612) or (peg.2293).
- ATP + L-Tyrosine + L-Cysteine + 1-deoxy-D-xylulose5-phosphate <=> H2O + CO2 + PPi + AMP + L-Alanine + 4-Methyl-5--2-phosphoethyl-thiazole + 4-Hydroxy-benzylalcohol in the cytosol. thiazole phosphate synthesis, encoded by peg.450 and peg.4768 and peg.4769 and peg.4770 and peg.4771.
- H2O + Ala-Gln <=> L-Alanine + L-Glutamine in the cytosol. aminopeptidase (EC 3.4.13.18), encoded by (peg.3957) or (peg.8) or (peg.3346) or (peg.2103 and peg.4032) or (peg.2176) or (peg.612) or (peg.2293).
- H2O + Ala-Leu <=> L-Alanine + L-Leucine in the cytosol. aminopeptidase (EC 3.4.13.18), encoded by (peg.3957) or (peg.8) or (peg.3346) or (peg.2103 and peg.4032) or (peg.2176) or (peg.612) or (peg.2293).
- H2O + L-alanylglycine <=> Glycine + L-Alanine in the cytosol. aminopeptidase (EC 3.4.13.18), encoded by (peg.3957) or (peg.8) or (peg.3346) or (peg.2103 and peg.4032) or (peg.2176) or (peg.612) or (peg.2293).
- H2O + gly-asn-L <=> Glycine + L-Asparagine in the cytosol. aminopeptidase, encoded by (peg.3957) or (peg.8) or (peg.3346) or (peg.2103 and peg.4032) or (peg.2176) or (peg.612) or (peg.2293).
- H2O + Gly-Tyr <=> Glycine + L-Tyrosine in the cytosol. Gly-Try aminopeptidase (EC 3.4.11.2), encoded by (peg.3957) or (peg.8) or (peg.3346) or (peg.2103 and peg.4032) or (peg.2176) or (peg.612) or (peg.2293).
- H2O + gly-pro-L <=> Glycine + H+ + L-Proline in the cytosol. aminopeptidase, encoded by (peg.3957) or (peg.8) or (peg.3346) or (peg.2103 and peg.4032) or (peg.2176) or (peg.612) or (peg.2293).
- H2O + Gly-Leu <=> Glycine + L-Leucine in the cytosol. Gly-Leu aminopeptidase (EC 3.4.11.2), encoded by (peg.3957) or (peg.8) or (peg.3346) or (peg.2103 and peg.4032) or (peg.2176) or (peg.612) or (peg.2293).
- H2O + Gly-Met <=> Glycine + L-Methionine in the cytosol. aminopeptidase (EC 3.4.13.18), encoded by (peg.3957) or (peg.8) or (peg.3346) or (peg.2103 and peg.4032) or (peg.2176) or (peg.612) or (peg.2293).
- H2O + Gly-Gln <=> Glycine + L-Glutamine in the cytosol. aminopeptidase (EC 3.4.13.18), encoded by (peg.3957) or (peg.8) or (peg.3346) or (peg.2103 and peg.4032) or (peg.2176) or (peg.612) or (peg.2293).
- S-Adenosyl-L-methionine + S + Dethiobiotin <=> L-Methionine + H+ + BIOT + 5'-Deoxyadenosine in the cytosol. Biotin synthase (EC 2.8.1.6), encoded by peg.3250.
- NADH + H+ + d-biotin d-sulfoxide <=> H2O + NAD + BIOT in the cytosol. Biotin sulfoxide reductase, encoded by peg.3870.
- H2O + ala-L-asp-L <=> L-Alanine + L-Aspartate in the cytosol. aminopeptidase (EC 3.4.13.18), encoded by (peg.3957) or (peg.8) or (peg.3346) or (peg.2103 and peg.4032) or (peg.2176) or (peg.612) or (peg.2293).
- H2S2O3 + O-Acetyl-L-serine + trdrd <=> Acetate + Sulfite + L-Cysteine + trdox in the cytosol. cysteine synthase (Thiosulfate) (EC 4.2.99.8), encoded by peg.2555.
- Citrate <=> Acetate + Oxaloacetate in the cytosol. Citrate oxaloacetate-lyase ((pro-3S)-CH2COO- -->acetate) (EC 4.1.3.6), encoded by peg.1994 and peg.1995 and peg.1996.
- L-Malate + Menaquinone 8 <=> Oxaloacetate + Menaquinol 8 in the cytosol. Malate dehydrogenase (menaquinone 8 as acceptor) (EC 1.1.99.16), encoded by peg.222.
- NADH + H+ + Menaquinone 8 <=> NAD + Menaquinol 8 in the cytosol. NADH dehydrogenase (menaquinone-8 & 0 protons) (EC 1.6.5.3), encoded by peg.1825.
- L-Lactate + Menaquinone 8 <=> Pyruvate + Menaquinol 8 in the cytosol. L-Lactate dehydrogenase (menaquinone) (EC 1.1.2.3), encoded by peg.3634.
- L-Lactate + Ubiquinone-8 <=> Pyruvate + Ubiquinol-8 in the cytosol. L-Lactate dehydrogenase (ubiquinone) (EC 1.1.2.3), encoded by peg.3634.
- H2O + Cystathionine <=> NH3 + Pyruvate + Homocysteine in the cytosol. Cystathionine L-homocysteine-lyase (deaminating) (EC 4.4.1.8), encoded by peg.1181 and peg.2817.
- CO2 + Acetyl-CoA + H+ + Reducedferredoxin <=> CoA + Pyruvate + Oxidizedferredoxin in the cytosol. rxn05938 (EC 1.2.7.1), encoded by peg.968.
- H2O + FAD + D-Alanine <=> NH3 + Pyruvate + FADH2 in the cytosol. D-Amino acid dehydrogenase (EC 1.4.99.1), encoded by peg.1757.
- TPP + ALCTT <=> Pyruvate + 2-Hydroxyethyl-ThPP in the cytosol. 2-Acetolactate pyruvate-lyase (carboxylating) (EC 2.2.1.6), encoded by (peg.2787 and peg.2788) or (peg.3111 and peg.3112) or (peg.1646 and peg.1647).
- 2-Oxobutyrate + 2-Hydroxyethyl-ThPP <=> TPP + 2-Aceto-2-hydroxybutanoate in the cytosol. (S)-2-Aceto-2-hydroxybutanoate pyruvate-lyase (carboxylating) (EC 2.2.1.6), encoded by (peg.2787 and peg.2788) or (peg.3111 and peg.3112) or (peg.1646 and peg.1647).
- NADP + H+ + Reducedferredoxin <=> NADPH + Oxidizedferredoxin in the cytosol. Ferredoxin:NADP+ oxidoreductase (EC 1.18.1.2), encoded by peg.4956.
- Glycolate + Menaquinone 8 <=> Glyoxalate + Menaquinol 8 in the cytosol. Glycolate oxidase, encoded by peg.1217 and peg.1218 and peg.1219.
- O2 + FMNH2 + Sulfoacetate <=> H2O + Glyoxalate + FMN + Sulfite in the cytosol. FMNH2-dependent monooxygenase (sulfoacetate), encoded by peg.2289.
- Glycolate + 2-Demethylmenaquinone 8 <=> Glyoxalate + 2-Demethylmenaquinol 8 in the cytosol. Glycolate oxidase, encoded by peg.1217 and peg.1218 and peg.1219.
- Glycolate + Ubiquinone-8 <=> Glyoxalate + Ubiquinol-8 in the cytosol. Glycolate oxidase, encoded by peg.1217 and peg.1218 and peg.1219.
- Fumarate + 2-Demethylmenaquinol 8 <=> Succinate + 2-Demethylmenaquinone 8 in the cytosol. fumarate reductase (EC 1.3.99.1), encoded by peg.4351 and peg.4352 and peg.4353 and peg.4354 and peg.5038 and peg.5039 and peg.5040 and peg.5041.
- 3 Fumarate + ProtoporphyrinogenIX <=> 3 Succinate + Protoporphyrin in the cytosol. protoporphyrinogen oxidase (anaerobic) (EC 1.3.3.4), encoded by peg.3030.
- S-Adenosyl-L-methionine + 2-Demethylmenaquinone 8 <=> S-Adenosyl-homocysteine + H+ + Menaquinone 8 in the cytosol. S-adenosylmethione:2-demethylmenaquinone methyltransferase, encoded by peg.3046.
- S-Adenosyl-homocysteine + H+ + 5-Methyltetrahydropteroyltri-L-glutamate <=> S-Adenosyl-L-methionine + Tetrahydropteroyltri-L-glutamate in the cytosol. Methyltransferase (EC 2.1.1.-), encoded by peg.3050.
- S-Adenosyl-L-methionine + trans-Aconitate <=> S-Adenosyl-homocysteine + (E)-3-(Methoxycarbonyl)pent-2-enedioate in the cytosol. S-adenosyl-L-methionine:(E)-prop-1-ene-1,2,3-tricarboxylate (EC 2.1.1.144), encoded by peg.3454.
- S-Dihydroorotate + Menaquinone 8 <=> Orotate + Menaquinol 8 in the cytosol. dihydroorotic acid (menaquinone-8) (EC 1.3.3.1), encoded by peg.2278.
- O2 + FMNH2 + hexanesulfonate <=> H2O + FMN + Sulfite + hexanal in the cytosol. FMN-dependent monooxygenase (hexanesulfonate), encoded by peg.2289.
- O2 + Taurine + FMNH2 <=> H2O + FMN + Sulfite + Aminoacetaldehyde in the cytosol. FMN-dependent monooxygenase (taurine) (EC 1.14.14.5), encoded by peg.2289.
- O2 + FMNH2 + Isethionate <=> H2O + FMN + Sulfite + Glycolaldehyde in the cytosol. FMNH2-dependent monooxygenase (EC 1.14.14.5), encoded by peg.2289.
- O2 + FMNH2 + ethanesulfonate <=> H2O + FMN + Acetaldehyde + Sulfite in the cytosol. FMNH2-dependent monooxygenase (ethanesulfonate), encoded by peg.2289.
- O2 + FMNH2 + butanesulfonate <=> H2O + FMN + Sulfite + Butanal in the cytosol. FMNH2-dependent monooxygenase (butanesulfonate) (EC 1.14.14.5), encoded by peg.2289.
- APS + trdrd <=> AMP + Sulfite + trdox in the cytosol. APSPTi (EC 1.8.4.10), encoded by peg.2635.
- H2O2 + trdrd <=> 2 H2O + trdox in the cytosol. hydrogen peroxide reductase (thioredoxin) (EC 1.11.1.-), encoded by peg.3100.
- H2O + trdox + Peptide-L-methionine <=> trdrd + Peptide-L-methionine (R)-S-oxide in the cytosol. peptide-methionine:thioredoxin-disulfide S-oxidoreductase (EC 1.8.4.12), encoded by peg.2335.
- H2O + 1-octadec-11-enoyl-sn-glycerol 3-phosphate <=> H+ + Glycerol-3-phosphate + octadecenoate in the cytosol. Lysophospholipase L1 (2-acylglycerophosphotidate, n-C18:1) (periplasm) (EC 3.1.1.5), encoded by peg.3054.
- Glycerol-3-phosphate + CDP-1,2-ditetradec-7-enoylglycerol <=> CMP + Phosphatidylglycerophosphate ditetradec-7-enoyl in the cytosol. Phosphatidylglycerol synthase (n-C14:1) (EC 2.7.8.5), encoded by (peg.941) or (peg.3737).
- H2O + Phosphatidylglycerophosphate ditetradec-7-enoyl <=> Phosphate + H+ + Phosphatidylglycerol ditetradec-7-enoyl in the cytosol. phosphatidylglycerol phosphate phosphatase (n-C14:1) (EC 3.1.3.27), encoded by (peg.1111) or (peg.456).
- H2O + Phosphatidylglycerol ditetradec-7-enoyl <=> H+ + tetradecenoate + 2-Acyl-sn-glycero-3-phosphoglycerol tetradec-7-enoyl in the cytosol. Phospholipase A1 (phosphatidylglycerol, n-C14:1) (periplasm) (EC 3.1.1.32), encoded by peg.3058.
- H2O + 1,2-ditetradec-7-enoyl-sn-glycerol 3-phosphate <=> H+ + tetradecenoate + 2-tetradec-7-enoyl-sn-glycerol 3-phosphate in the cytosol. Phospholipase A1 (phosphatidate, n-C14:1) (periplasm) (EC 3.1.1.32), encoded by peg.3058.
- H2O + phosphatidylethanolamine ditetradec-7-enoyl <=> H+ + tetradecenoate + 2-Acyl-sn-glycero-3-phosphoethanolamine tetradec-7-enoyl in the cytosol. Phospholipase A1 (phosphatidylethanolamine, n-C14:1) (periplasm) (EC 3.1.1.32), encoded by peg.3058.
- H2O + 1,2-ditetradec-7-enoyl-sn-glycerol 3-phosphate <=> H+ + tetradecenoate + 1-tetradec-7-enoyl-sn-glycerol 3-phosphate in the cytosol. Phospholipase A2 (phosphatidate, n-C14:1) (periplasm) (EC 3.1.1.4), encoded by peg.3058.
- H2O + phosphatidylethanolamine ditetradec-7-enoyl <=> H+ + tetradecenoate + 1-Acyl-sn-glycero-3-phosphoethanolamine tetradec-7-enoyl in the cytosol. Phospholipase A2 (phosphatidylethanolamine, n-C14:1) (periplasm) (EC 3.1.1.4), encoded by peg.3058.
- H2O + Phosphatidylglycerol ditetradec-7-enoyl <=> H+ + tetradecenoate + 1-Acyl-sn-glycero-3-phosphoglycerol tetradec-7-enoyl in the cytosol. Phospholipase A2 (phosphatidylglycerol, n-C14:1) (periplasm) (EC 3.1.1.4), encoded by peg.3058.
- Glycerol-3-phosphate + Octadecenoyl-ACP <=> ACP + 1-octadec-11-enoyl-sn-glycerol 3-phosphate in the cytosol. glycerol-3-phosphate acyltransferase (C18:1) (EC 2.3.1.15), encoded by (peg.3160) or (peg.1845 and peg.872).
- Myristoyl-ACP + 1-tetradecanoyl-sn-glycerol 3-phosphate <=> ACP + 1,2-ditetradecanoyl-sn-glycerol 3-phosphate in the cytosol. 1-tetradecanoyl-sn-glycerol 3-phosphate O-acyltransferase (n-C14:0) (EC 2.3.1.51), encoded by peg.912.
- H+ + Malonyl-acyl-carrierprotein- + 12-methyl-tetra-decanoyl-ACP <=> CO2 + ACP + 14-methyl-3-oxo-hexa-decanoyl-ACP in the cytosol. 12-methyl-tetra-decanoyl-ACP:malonyl-[acyl-carrier-protein] C-acyltransferase (decarboxylating) (EC 2.3.1.0), encoded by peg.1840 and peg.1844.
- CoA + 14-methyl-hexa-decanoyl-ACP <=> fa12coa + ACP in the cytosol. 14-methyl-hexa-decanoyl-ACP:[acyl-carrier-protein] transferase (EC 2.3.1.0), encoded by peg.1843.
- ATP + CoA + H+ + fa12 <=> PPi + AMP + fa12coa in the cytosol. FACOAL170(anteiso) (EC 6.2.1.3), encoded by (peg.3853) or (peg.1213) or (peg.2418 and peg.2419).
- CoA + 15-methyl-hexa-decanoyl-ACP <=> fa11coa + ACP in the cytosol. 15-methyl-hexa-decanoyl-ACP:[acyl-carrier-protein] transferase (EC 2.3.1.0), encoded by peg.1843.
- Palmitoyl-ACP + 1-hexadecanoyl-sn-glycerol 3-phosphate <=> ACP + 1,2-dihexadecanoyl-sn-glycerol 3-phosphate in the cytosol. 1-hexadecanoyl-sn-glycerol 3-phosphate O-acyltransferase (n-C16:0) (EC 2.3.1.51), encoded by peg.912.
- CoA + Octodecanoyl-ACP <=> strcoa + ACP in the cytosol. stearyl-ACP:[acyl-carrier-protein] transferase (EC 2.3.1.3), encoded by peg.1843.
- strcoa + 1-octadecanoyl-sn-glycerol 3-phosphate <=> CoA + 1,2-dioctadecanoyl-sn-glycerol 3-phosphate in the cytosol. stearoyl-1-acylglycerol-3-phosphate O-acyltransferase (EC 2.3.1.51), encoded by peg.912.
- CTP + 1,2-dioctadecanoyl-sn-glycerol 3-phosphate <=> PPi + CDP-1,2-dioctadecanoylglycerol in the cytosol. CDP-diacylglycerol synthetase (n-C18:0) (EC 2.7.7.41), encoded by peg.3948 and peg.940.
- H2O + CDP-1,2-dioctadecanoylglycerol <=> CMP + 1,2-dioctadecanoyl-sn-glycerol 3-phosphate in the cytosol. CDP-Diacylglycerol pyrophostatase (n-C18:0) (EC 3.6.1.26), encoded by peg.4962.
- ATP + 1,2-Diacyl-sn-glycerol dioctadecanoyl <=> ADP + 1,2-dioctadecanoyl-sn-glycerol 3-phosphate in the cytosol. diacylglycerol kinase (n-C18:0) (EC 2.7.1.107), encoded by peg.3159.
- L-Serine + CDP-1,2-dioctadecanoylglycerol <=> CMP + H+ + phosphatidylserine dioctadecanoyl in the cytosol. Phosphatidylserine syntase (n-C18:0) (EC 2.7.8.8), encoded by peg.3280.
- 2 H+ + phosphatidylserine dioctadecanoyl <=> CO2 + phosphatidylethanolamine dioctadecanoyl in the cytosol. Phosphatidylserine decarboxylase (n-C18:0) (EC 4.1.1.65), encoded by peg.5006.
- ATP + 1,2-Diacyl-sn-glycerol dihexadecanoyl <=> ADP + 1,2-dihexadecanoyl-sn-glycerol 3-phosphate in the cytosol. diacylglycerol kinase (n-C16:0) (EC 2.7.1.107), encoded by peg.3159.
- H2O + CDP-1,2-dihexadecanoylglycerol <=> CMP + 1,2-dihexadecanoyl-sn-glycerol 3-phosphate in the cytosol. CDP-Diacylglycerol pyrophostatase (n-C16:0) (EC 3.6.1.26), encoded by peg.4962.
- CTP + 1,2-dihexadecanoyl-sn-glycerol 3-phosphate <=> PPi + CDP-1,2-dihexadecanoylglycerol in the cytosol. CDP-diacylglycerol synthetase (n-C16:0) (EC 2.7.7.41), encoded by peg.3948 and peg.940.
- L-Serine + CDP-1,2-dihexadecanoylglycerol <=> CMP + H+ + phosphatidylserine dihexadecanoyl in the cytosol. Phosphatidylserine syntase (n-C16:0) (EC 2.7.8.8), encoded by peg.3280.
- 2 H+ + phosphatidylserine dihexadecanoyl <=> CO2 + phosphatidylethanolamine dihexadecanoyl in the cytosol. Phosphatidylserine decarboxylase (n-C16:0) (EC 4.1.1.65), encoded by peg.5006.
- Palmitoyl-CoA + 1-hexadecanoyl-sn-glycerol 3-phosphate <=> CoA + 1,2-dihexadecanoyl-sn-glycerol 3-phosphate in the cytosol. palmitoyl-1-acylglycerol-3-phosphate O-acyltransferase (EC 2.3.1.51), encoded by peg.912.
- NADPH + H+ + 14-methyl-3-oxo-hexa-decanoyl-ACP <=> NADP + 14-methyl-3-hydroxy-hexa-decanoyl-ACP in the cytosol. 14-methyl-3-oxo-hexa-decanoyl-ACP:NADP+ oxidoreductase (EC 1.1.1.0), encoded by (peg.1842) or (peg.303).
- 14-methyl-3-hydroxy-hexa-decanoyl-ACP <=> H2O + 14-methyl-trans-hexa-dec-2-enoyl-ACP in the cytosol. 14-methyl-3-hydroxy-hexa-decanoyl-ACP hydro-lyase (EC 4.2.1.0), encoded by peg.3943.
- NADH + H+ + 14-methyl-trans-hexa-dec-2-enoyl-ACP <=> NAD + 14-methyl-hexa-decanoyl-ACP in the cytosol. 14-methyl-trans-hexa-dec-2-enoyl-ACP:NAD+ oxidoreductase (A-specific) (EC 1.3.1.0), encoded by peg.1097.
- CTP + 1,2-ditetradecanoyl-sn-glycerol 3-phosphate <=> PPi + CDP-1,2-ditetradecanoylglycerol in the cytosol. CDP-diacylglycerol synthetase (n-C14:0) (EC 2.7.7.41), encoded by peg.3948 and peg.940.
- L-Serine + CDP-1,2-ditetradecanoylglycerol <=> CMP + H+ + phosphatidylserine ditetradecanoyl in the cytosol. Phosphatidylserine syntase (n-C14:0) (EC 2.7.8.8), encoded by peg.3280.
- 2 H+ + phosphatidylserine ditetradecanoyl <=> CO2 + phosphatidylethanolamine ditetradecanoyl in the cytosol. Phosphatidylserine decarboxylase (n-C14:0) (EC 4.1.1.65), encoded by peg.5006.
- H2O + CDP-1,2-ditetradecanoylglycerol <=> CMP + 1,2-ditetradecanoyl-sn-glycerol 3-phosphate in the cytosol. CDP-Diacylglycerol pyrophostatase (n-C14:0) (EC 3.6.1.26), encoded by peg.4962.
- Myristoyl-CoA + 1-tetradecanoyl-sn-glycerol 3-phosphate <=> CoA + 1,2-ditetradecanoyl-sn-glycerol 3-phosphate in the cytosol. myristoyl-1-acylglycerol-3-phosphate O-acyltransferase (EC 2.3.1.51), encoded by peg.912.
- ATP + 1,2-Diacyl-sn-glycerol ditetradecanoyl <=> ADP + 1,2-ditetradecanoyl-sn-glycerol 3-phosphate in the cytosol. diacylglycerol kinase (n-C14:0) (EC 2.7.1.107), encoded by peg.3159.
- ATP + CoA + H+ + octadecenoate <=> PPi + AMP + Octadecenoyl-CoA in the cytosol. fatty-acid--CoA ligase (octadecenoate) (EC 6.2.1.3), encoded by (peg.3853) or (peg.1213) or (peg.2418 and peg.2419).